A KEGG organism pathway
Organism: Bibersteinia trehalosi USDA-ARS-USMARC-190 (Prokaryotes > Bacteria > other Gammaproteobacteria > Bibersteinia)
Derived from the reference map by orthology, which does not show that the pathway is active here.

## Reactions
* 2-Hydroxymuconate <=> gamma-Oxalocrotonate (R03966, EC 5.3.2.6). Catalysed by 4-oxalocrotonate tautomerase: F544_16160, F544_6820, F544_860.
* Acetaldehyde => Acetyl-CoA. Acetaldehyde + CoA + NAD+ <=> Acetyl-CoA + NADH + H+ (R00228, EC 1.2.1.10). Catalysed by acetaldehyde dehydrogenase / alcohol dehydrogenase: F544_6380.
* 2-Hydroxy-5-methyl-cis,cis-muconate <=> 2-Oxo-5-methyl-cis-muconate (R05389, EC 5.3.2.6). Catalysed by 4-oxalocrotonate tautomerase: F544_16160, F544_6820, F544_860.
* Phenol => 4-Hydroxybenzoate. 4-Hydroxybenzoate <=> Phenol + CO2 (R01238, EC 4.1.1.61). Catalysed by flavin prenyltransferase: F544_13800.
* 4-Hydroxyphenylacetate => 3,4-Dihydroxyphenylacetate. 4-Hydroxyphenylacetate + Oxygen + NADH + H+ <=> 3,4-Dihydroxyphenylacetate + NAD+ + H2O (R02698, EC 1.14.14.9). Catalysed by flavin reductase (NADH): F544_18490.
* 1-Hydroxymethylnaphthalene => 1-Naphthaldehyde. 1-Hydroxymethylnaphthalene + NAD+ <=> 1-Naphthaldehyde + NADH + H+ (R06917, EC 1.1.1.1). Catalysed by acetaldehyde dehydrogenase / alcohol dehydrogenase: F544_6380.
* (2-Naphthyl)methanol => 2-Naphthaldehyde. (2-Naphthyl)methanol + NAD+ <=> 2-Naphthaldehyde + NADH + H+ (R06927, EC 1.1.1.1). Catalysed by acetaldehyde dehydrogenase / alcohol dehydrogenase: F544_6380.

Name of this pathway: Degradation of aromatic compounds - Bibersteinia trehalosi USDA-ARS-USMARC-190
KEGG pathway btra01220
Class: Pathway map
